Path2Models BMID000000141891: Fatty acid elongation
Organism: Rhizobium leguminosarum bv. trifolii (strain WSM1325)
20 reactions and 20 genes.
The model assigns no subsystems; reactions are grouped by the KEGG pathway of their KEGG reaction, so a group may be only a fragment of its pathway. Arrows are two-way because the pipeline did not curate directions.

reaction | equation | compartment | EC | gene rule | PMID
butanoyl-CoA:acetyl-CoA C-butanoyltransferase | CoA + 3-oxohexanoyl-CoA ⇌ acetyl-CoA(4-) + butanoyl-CoA | intracellular | 2.3.1.155, 2.3.1.16, 2.3.1.9 | Rleg_0242 or Rleg_4150 or Rleg_4736 or Rleg_6505 | -
(S)-hydroxyhexanoyl-CoA:NAD+ oxidoreductase | H(+) + NADH(2-) + 3-oxohexanoyl-CoA ⇌ (S)-3-hydroxyhexanoyl-CoA + NAD(+) | intracellular | 1.1.1.211, 1.1.1.35 | Rleg_0244 | -
(S)-Hydroxyhexanoyl-CoA hydro-lyase | H2O + trans-hex-2-enoyl-CoA ⇌ (S)-3-hydroxyhexanoyl-CoA | intracellular | 4.2.1.-, 4.2.1.17, 4.2.1.74 | Rleg_0244 or Rleg_0257 or Rleg_4640 | -
(S)-hydroxyoctanoyl-CoA:NAD+ oxidoreductase | H(+) + NADH(2-) + 3-oxooctanoyl-CoA ⇌ (S)-3-hydroxyoctanoyl-CoA + NAD(+) | intracellular | 1.1.1.211, 1.1.1.35 | Rleg_0244 | -
(S)-Hydroxyoctanoyl-CoA hydro-lyase | H2O + trans-oct-2-enoyl-CoA ⇌ (S)-3-hydroxyoctanoyl-CoA | intracellular | 4.2.1.17, 4.2.1.74 | Rleg_0244 or Rleg_0257 or Rleg_4640 | -
(S)-hydroxydecanoyl-CoA:NAD+ oxidoreductase | H(+) + NADH(2-) + 3-oxodecanoyl-CoA ⇌ (S)-3-hydroxydecanoyl-CoA + NAD(+) | intracellular | 1.1.1.211, 1.1.1.35 | Rleg_0244 | -
(S)-Hydroxydecanoyl-CoA hydro-lyase | H2O + trans-dec-2-enoyl-CoA ⇌ (S)-3-hydroxydecanoyl-CoA | intracellular | 4.2.1.17, 4.2.1.74 | Rleg_0244 or Rleg_0257 or Rleg_4640 or MetaCyc_GHX2_5742_MONOMER or MetaCyc_GHX2_5317_MONOMER or MetaCyc_GHX2_608_MONOMER or MetaCyc_GHX2_1335_MONOMER or MetaCyc_GHX2_1497_MONOMER or MetaCyc_GHX2_4703_MONOMER or MetaCyc_GHX2_4971_MONOMER | -
(S)-3-hydroxydodecanoyl-CoA:NAD+ oxidoreductase | H(+) + NADH(2-) + 3-oxolauroyl-CoA ⇌ (S)-3-hydroxylauroyl-CoA + NAD(+) | intracellular | 1.1.1.211, 1.1.1.35 | Rleg_0244 | -
(S)-3-Hydroxydodecanoyl-CoA hydro-lyase | H2O + trans-dodec-2-enoyl-CoA(4-) ⇌ (S)-3-hydroxylauroyl-CoA | intracellular | 4.2.1.17, 4.2.1.74 | Rleg_0244 or Rleg_0257 or Rleg_4640 | -
(S)-3-Hydroxytetradecanoyl-CoA:NAD+ oxidoreductase | H(+) + NADH(2-) + 3-oxotetradecanoyl-CoA ⇌ (S)-3-hydroxytetradecanoyl-CoA + NAD(+) | intracellular | 1.1.1.211, 1.1.1.35 | Rleg_0244 | -
(S)-3-Hydroxytetradecanoyl-CoA hydro-lyase | H2O + trans-tetradec-2-enoyl-CoA ⇌ (S)-3-hydroxytetradecanoyl-CoA | intracellular | 4.2.1.17, 4.2.1.74 | Rleg_0244 or Rleg_0257 or Rleg_4640 | -
(S)-3-Hydroxyhexadecanoyl-CoA:NAD+ oxidoreductase | H(+) + NADH(2-) + 3-oxopalmitoyl-CoA(4-) ⇌ NAD(+) + (S)-3-hydroxypalmitoyl-CoA | intracellular | 1.1.1.211, 1.1.1.35 | Rleg_0244 | -
(S)-3-Hydroxyhexadecanoyl-CoA hydro-lyase | H2O + (E)-hexadec-2-enoyl-CoA ⇌ (S)-3-hydroxypalmitoyl-CoA | intracellular | 4.2.1.17, 4.2.1.74 | Rleg_0244 or Rleg_0257 or Rleg_4640 | -
hexadecanoyl-CoA:NADP+ trans-2-oxidoreductase | H(+) + (E)-hexadec-2-enoyl-CoA + NADPH ⇌ NADP(+) + palmitoyl-CoA | intracellular | 1.3.1.38, 1.3.1.8 | Rleg_4124 or Rleg_6429 | -
trans-Tetradec-2-enoyl-CoA reductase | H(+) + NADPH + trans-tetradec-2-enoyl-CoA ⇌ myristoyl-CoA(4-) + NADP(+) | intracellular | 1.3.1.38, 1.3.1.8 | Rleg_4124 or Rleg_6429 | -
trans-Dodec-2-enoyl-CoA reductase | H(+) + NADPH + trans-dodec-2-enoyl-CoA(4-) ⇌ lauroyl-CoA(4-) + NADP(+) | intracellular | 1.3.1.38, 1.3.1.8 | Rleg_4124 or Rleg_6429 | -
trans-Dec-2-enoyl-CoA reductase | H(+) + trans-dec-2-enoyl-CoA + NADPH ⇌ decanoyl-CoA + NADP(+) | intracellular | 1.3.1.38, 1.3.1.8 | Rleg_4124 or Rleg_6429 | -
trans-Oct-2-enoyl-CoA reductase | H(+) + NADPH + trans-oct-2-enoyl-CoA ⇌ octanoyl-CoA(4-) + NADP(+) | intracellular | 1.3.1.38, 1.3.1.8 | Rleg_4124 or Rleg_6429 | -
trans-Hex-2-enoyl-CoA reductase | H(+) + NADPH + trans-hex-2-enoyl-CoA ⇌ NADP(+) + hexanoyl-CoA | intracellular | 1.3.1.38, 1.3.1.8 | Rleg_4124 or Rleg_6429 | -
Palmitoyl-CoA hydrolase | H2O + palmitoyl-CoA ⇌ H(+) + palmitate + CoA | intracellular | 3.1.2.2, 3.1.2.22 | Rleg_2465 or Rleg_4095 or Rleg_4054 or Rleg_0144 | -